One subsystem of SRR9275404.asm1 (Gibbons-Lab/2021_microbiome_course_data), a genome-scale metabolic model of an organism or community that the file does not name: 9 reactions and 10 genes.
The model file names no subsystems; reactions are grouped by the subsystem or pathway that their identifiers have in BiGG, VMH, KEGG or MetaCyc, so a group may be only a fragment of its pathway.

1. CHOLD3
   Choline + NADP+ => Betaine aldehyde + H+ + NADPH  (cytosol)
   Genes: k141_49_52

2. Betaine-aldehyde dehydrogenase, EC 1.2.1.8
   Betaine aldehyde + H2O + NAD+ => Glycine betaine + 2 H+ + NADH  (cytosol)
   Genes: k141_72_115

3. DABAAT, EC 2.6.1.76
   L-2,4-Diaminobutanoate + 2-Oxoglutarate + H+ => L-Aspartate 4-semialdehyde + L-Glutamate  (cytosol)
   Genes: k141_130_56

4. Glycine-cleavage complex, EC 1.4.4.2
   Glycine + H+ + Lipoylprotein S2X => S Aminomethyldihydrolipoylprotein CH6NS2X + CO2  (cytosol)
   Genes: k141_37_67 or (k141_37_67 and k141_73_58) or (k141_19_65 and k141_37_67 and k141_42_14)

5. 2-Oxobutanoate dehydrogenase, cytosolic
   2-Oxobutanoate + CoA + NAD+ => CO2 + NADH + Propanoyl-CoA  (cytosol)
   Genes: k141_19_65

6. SERDA
   L-Serine => 2-aminoprop-2-enoate + H2O + H+  (cytosol)
   Genes: k141_38_80

7. APDH
   2-aminoprop-2-enoate + H2O + H+ => Ammonium + Pyruvate  (cytosol)

8. Serine racemase, EC 5.1.1.10, 5.1.1.18
   L-Serine <=> D-Serine  (cytosol)
   Genes: k141_72_91

9. L-serine ammonia-lyase, EC 4.3.1.15, 4.3.1.17, 4.3.1.19
   L-Serine => H+ + Ammonia + Pyruvate  (cytosol)
   Genes: k141_99_48

Genes: k141_72_115, k141_49_52, k141_130_56, k141_37_67, k141_73_58, k141_19_65, k141_42_14, k141_38_80, k141_72_91, k141_99_48

Subsystem: Glycine, serine and threonine metabolism